Histidine metabolism in Brevibacterium ravenspurgense 5401308 CCUG 53855
Subsystem of EMBL GEMs Brevibacterium ravenspurgense 5401308 CCUG 53855, a genome-scale metabolic model of Brevibacterium ravenspurgense 5401308 CCUG 53855. It holds 16 reactions and 13 genes.
The model file names no subsystems; reactions are grouped by the subsystem or pathway that their identifiers have in BiGG, VMH, KEGG or MetaCyc, so a group may be only a fragment of its pathway.

1. Allantoate amidinohydrolase  reversible, EC 3.5.3.4
   Allantoate + H2O <-> (-)-Ureidoglycolate + Urea  (cytosol)

2. Phosphoribosylpyrophosphate synthetase, EC 2.7.6.1
   ATP + Alpha-D-Ribose 5-phosphate <-> AMP + H+ + 5-Phospho-alpha-D-ribose 1-diphosphate  (cytosol)
   Genes: WP_019175683.1

3. ATP phosphoribosyltransferase, EC 2.4.2.17
   ATP + 5-Phospho-alpha-D-ribose 1-diphosphate -> Diphosphate + 1-(5-Phosphoribosyl)-ATP  (cytosol)
   Genes: WP_019175104.1

4. Phosphoribosyl-ATP pyrophosphatase, EC 3.6.1.31
   H2O + 1-(5-Phosphoribosyl)-ATP -> H+ + Diphosphate + 1-(5-Phosphoribosyl)-AMP  (cytosol)
   Genes: WP_019175100.1 or WP_019175105.1

5. Phosphoribosyl-AMP cyclohydrolase, EC 3.5.4.19
   H2O + 1-(5-Phosphoribosyl)-AMP -> 1-(5-Phosphoribosyl)-5-[(5-phosphoribosylamino)methylideneamino]imidazole-4-carboxamide  (cytosol)
   Genes: WP_019175100.1

6. 1-(5-phosphoribosyl)-5-[(5-phosphoribosylamino)methylideneamino)imidazole-4-carboxamide isomerase, EC 5.3.1.16
   1-(5-Phosphoribosyl)-5-[(5-phosphoribosylamino)methylideneamino]imidazole-4-carboxamide <-> 5-[(5-phospho-1-deoxyribulos-1-ylamino)methylideneamino]-1-(5-phosphoribosyl)imidazole-4-carboxamide  (cytosol)
   Genes: WP_019174912.1

7. Imidazole-glycerol-3-phosphate synthase, EC 4.1.3.-
   L-Glutamine + 5-[(5-phospho-1-deoxyribulos-1-ylamino)methylideneamino]-1-(5-phosphoribosyl)imidazole-4-carboxamide -> 5-Amino-1-(5-Phospho-D-ribosyl)imidazole-4-carboxamide + D-erythro-1-(Imidazol-4-yl)glycerol 3-phosphate + L-Glutamate + H+  (cytosol)
   Genes: WP_019175101.1

8. Imidazoleglycerol-phosphate dehydratase, EC 4.2.1.19
   D-erythro-1-(Imidazol-4-yl)glycerol 3-phosphate -> H2O + 3-(Imidazol-4-yl)-2-oxopropyl phosphate  (cytosol)
   Genes: WP_019174909.1

9. Histidinol-phosphate transaminase, EC 2.6.1.9
   L-Glutamate + 3-(Imidazol-4-yl)-2-oxopropyl phosphate -> 2-Oxoglutarate + L-Histidinol phosphate  (cytosol)
   Genes: WP_019174416.1

10. Histidinol-phosphatase, EC 3.1.3.15
   H2O + L-Histidinol phosphate -> L-Histidinol + Phosphate  (cytosol)

11. Histidinol dehydrogenase, EC 1.1.1.23
   H2O + L-Histidinol + 2 NAD+ -> 3 H+ + L-Histidine + 2 NADH  (cytosol)
   Genes: WP_040377289.1

12. Histidase r, EC 4.3.1.3
   L-Histidine -> Ammonium + Urocanate  (cytosol)
   Genes: WP_019174301.1

13. Urocanase, EC 4.2.1.49
   H2O + Urocanate -> 4-Imidazolone-5-propanoate  (cytosol)
   Genes: WP_019174299.1

14. Imidazolonepropionase, EC 3.5.2.7
   H2O + 4-Imidazolone-5-propanoate -> H+ + N-Formimidoyl-L-glutamate  (cytosol)
   Genes: WP_019174300.1

15. FORGLUIH, EC 3.5.3.13
   2 H+ + H2O + N-Formimidoyl-L-glutamate -> Ammonia + N-Formyl-L-glutamate  (cytosol)
   Genes: WP_019174303.1

16. N-Formyl-L-glutamate amidohydrolase, EC 3.5.1.68
   H2O + N-Formyl-L-glutamate -> Formate + L-Glutamate + 2 H+  (cytosol)

Genes: WP_019175104.1, WP_019174303.1, WP_019174301.1, WP_040377289.1, WP_019174416.1, WP_019175101.1, WP_019174909.1, WP_019174300.1, WP_019175100.1, WP_019175105.1, WP_019174912.1, WP_019175683.1, WP_019174299.1